One subsystem of bin37.fa_assembly.RAST.mdl (vicru93/Community-scale-metabolic-modelling-in-AD), a genome-scale metabolic model of an organism or community that the file does not name: 15 reactions and 34 genes.
The model file names no subsystems; reactions are grouped by the subsystem or pathway that their identifiers have in BiGG, VMH, KEGG or MetaCyc, so a group may be only a fragment of its pathway.

1. ATP:oxaloacetate carboxy-lyase (transphosphorylating;phosphoenolpyruvate-forming), EC 4.1.1.49
   ATP + Oxaloacetate -> ADP + CO2 + Phosphoenolpyruvate  (cytosol)
   Genes: bin37.fa_assembly.RAST.CDS.365_mRNA and bin37.fa_assembly.RAST.CDS.365

2. 2-phospho-D-glycerate hydro-lyase (phosphoenolpyruvate-forming), EC 4.2.1.11
   2-Phospho-D-glycerate <-> H2O + Phosphoenolpyruvate  (cytosol)
   Genes: bin37.fa_assembly.RAST.CDS.1761 and bin37.fa_assembly.RAST.CDS.1761_mRNA

3. D-Glyceraldehyde-3-phosphate:NAD+ oxidoreductase(phosphorylating), EC 1.2.1.12, 1.2.1.59
   NAD + Phosphate + Glyceraldehyde3-phosphate <-> NADH + H+ + 1,3-Bisphospho-D-glycerate  (cytosol)
   Genes: bin37.fa_assembly.RAST.CDS.351_mRNA and bin37.fa_assembly.RAST.CDS.351

4. ATP:3-phospho-D-glycerate 1-phosphotransferase, EC 2.7.2.3
   ATP + 3-Phosphoglycerate <-> ADP + 1,3-Bisphospho-D-glycerate  (cytosol)
   Genes: bin37.fa_assembly.RAST.CDS.192 and bin37.fa_assembly.RAST.CDS.192_mRNA

5. D-glyceraldehyde-3-phosphate aldose-ketose-isomerase, EC 5.3.1.1
   Glyceraldehyde3-phosphate <-> Glycerone-phosphate  (cytosol)
   Genes: bin37.fa_assembly.RAST.CDS.1404 and bin37.fa_assembly.RAST.CDS.1404_mRNA

6. 2-Phospho-D-glycerate 2,3-phosphomutase, EC 5.4.2.1, 5.4.2.11, 5.4.2.12
   2-Phospho-D-glycerate <-> 3-Phosphoglycerate  (cytosol)
   Genes: bin37.fa_assembly.RAST.CDS.899 and bin37.fa_assembly.RAST.CDS.899_mRNA

7. Ethanol:NAD+ oxidoreductase, EC 1.1.1.1, 1.1.1.71
   NAD + Ethanol <-> NADH + H+ + Acetaldehyde  (cytosol)
   Genes: bin37.fa_assembly.RAST.CDS.2219

8. Acetaldehyde:NAD+ oxidoreductase, EC 1.2.1.3, 1.2.1.5
   H2O + NAD + Acetaldehyde -> NADH + Acetate + 2 H+  (cytosol)
   Genes: bin37.fa_assembly.RAST.CDS.1243_mRNA and bin37.fa_assembly.RAST.CDS.1243

9. pyruvate:thiamin diphosphate acetaldehydetransferase (decarboxylating), EC 1.2.4.1, 4.1.1.1, 2.2.1.6
   Pyruvate + TPP + H+ -> CO2 + 2-Hydroxyethyl-ThPP  (cytosol)
   Genes: bin37.fa_assembly.RAST.CDS.1397_mRNA and bin37.fa_assembly.RAST.CDS.1397

10. alpha-D-Glucose 1-phosphate 1,6-phosphomutase, EC 5.4.2.5, 5.4.2.2
   Glucose-1-phosphate <-> D-glucose-6-phosphate  (cytosol)
   Genes: bin37.fa_assembly.RAST.CDS.537_mRNA and bin37.fa_assembly.RAST.CDS.537

11. D-glucose-6-phosphate aldose-ketose-isomerase, EC 5.3.1.9
   D-glucose-6-phosphate <-> D-fructose-6-phosphate  (cytosol)
   Genes: bin37.fa_assembly.RAST.CDS.1942_mRNA and bin37.fa_assembly.RAST.CDS.1477 and bin37.fa_assembly.RAST.CDS.1942 and bin37.fa_assembly.RAST.CDS.1477_mRNA

12. D-glucose 1-epimerase, EC 5.1.3.3
   D-Glucose <-> beta-D-Glucose  (cytosol)
   Genes: bin37.fa_assembly.RAST.CDS.1907_mRNA and bin37.fa_assembly.RAST.CDS.1907 and bin37.fa_assembly.RAST.CDS.656 and bin37.fa_assembly.RAST.CDS.656_mRNA

13. pyruvate:ferredoxin 2-oxidoreductase (CoA-acetylating), EC 1.2.7.-, 1.2.7.1
   CoA + Pyruvate + 2 Oxidizedferredoxin -> CO2 + Acetyl-CoA + H+ + 2 Reducedferredoxin  (cytosol)
   Genes: (bin37.fa_assembly.RAST.CDS.1389 and bin37.fa_assembly.RAST.CDS.689) or (bin37.fa_assembly.RAST.CDS.1388 and bin37.fa_assembly.RAST.CDS.688) or (bin37.fa_assembly.RAST.CDS.1387 and bin37.fa_assembly.RAST.CDS.689)

14. Acetate:CoA ligase (ADP-forming), EC 6.2.1.13
   ADP + Phosphate + Acetyl-CoA -> ATP + CoA + Acetate  (cytosol)
   Genes: bin37.fa_assembly.RAST.CDS.1384 and bin37.fa_assembly.RAST.CDS.1384_mRNA

15. phosphoglucose mutase, EC 5.4.2.2
   Glucose-1-phosphate <-> 6-O-phosphonato-alpha-D-glucopyranose  (cytosol)
   Genes: bin37.fa_assembly.RAST.CDS.537_mRNA and bin37.fa_assembly.RAST.CDS.537

Genes: bin37.fa_assembly.RAST.CDS.365_mRNA, bin37.fa_assembly.RAST.CDS.365, bin37.fa_assembly.RAST.CDS.1384, bin37.fa_assembly.RAST.CDS.1384_mRNA, bin37.fa_assembly.RAST.CDS.351_mRNA, bin37.fa_assembly.RAST.CDS.351, bin37.fa_assembly.RAST.CDS.1243_mRNA, bin37.fa_assembly.RAST.CDS.1243, bin37.fa_assembly.RAST.CDS.1404, bin37.fa_assembly.RAST.CDS.1404_mRNA, bin37.fa_assembly.RAST.CDS.192, bin37.fa_assembly.RAST.CDS.192_mRNA, bin37.fa_assembly.RAST.CDS.899, bin37.fa_assembly.RAST.CDS.899_mRNA, bin37.fa_assembly.RAST.CDS.2219, bin37.fa_assembly.RAST.CDS.1397_mRNA, bin37.fa_assembly.RAST.CDS.1397, bin37.fa_assembly.RAST.CDS.1761, bin37.fa_assembly.RAST.CDS.1761_mRNA, bin37.fa_assembly.RAST.CDS.537_mRNA, bin37.fa_assembly.RAST.CDS.537, bin37.fa_assembly.RAST.CDS.1942_mRNA, bin37.fa_assembly.RAST.CDS.1477, bin37.fa_assembly.RAST.CDS.1942, bin37.fa_assembly.RAST.CDS.1477_mRNA, bin37.fa_assembly.RAST.CDS.1907_mRNA, bin37.fa_assembly.RAST.CDS.1907, bin37.fa_assembly.RAST.CDS.656, bin37.fa_assembly.RAST.CDS.656_mRNA, bin37.fa_assembly.RAST.CDS.1389, bin37.fa_assembly.RAST.CDS.689, bin37.fa_assembly.RAST.CDS.1388, bin37.fa_assembly.RAST.CDS.688, bin37.fa_assembly.RAST.CDS.1387

Subsystem: Glycolysis / Gluconeogenesis